Cell wall biosynthesis in Salmonella enterica subsp enterica serovar Heidelberg str CFSAN00328
Subsystem of AGORA2 Salmonella enterica subsp enterica serovar Heidelberg str CFSAN00328, a genome-scale metabolic model of Salmonella enterica subsp enterica serovar Heidelberg str CFSAN00328, version 2.01. It holds 35 reactions and 23 genes.

1. Ethanolamine ammonia-lyase (ETHAAL), EC 4.3.1.7
   Ethanolamine => Acetaldehyde + Ammonium  (cytosol)
   Genes: CFSAN00328_RS33495 or CFSAN00328_RS33500

2. glucosamine-1-phosphate N-acetyltransferase (G1PACT), EC 2.3.1.157
   Acetyl-CoA + D-Glucosamine 1-phosphate => N-Acetyl-D-glucosamine 1-phosphate + CoA + H+  (cytosol)
   Genes: 1182170.3.41_5_4.peg

3. glutamine synthetase (uaaAgld) (GLNSP1), EC 6.3.1.2
   ATP + Ammonium + Undecaprenyl-diphospho-N-acetylmuramoyl-(N-acetylglucosamine)-L-alanyl-D-glutamyl-L-lysyl-D-alanyl-D-alanine => ADP + H+ + phosphate + Undecaprenyl-diphospho-N-acetylmuramoyl-(N-acetylglucosamine)-L-alanyl-D-glutaminyl-L-lysyl-D-alanyl-D-alanine  (cytosol)
   Genes: CFSAN00328_RS30170

4. Hexadecanoyl(palmitoyl)-glycerol-3-phosphate O-acyltransferase (HDG3PACT)
   Glycerol 3-phosphate + fa6coa,Iso-C16:0 CoA Isohexadecanoyl-CoA <=> 1-hexadecanoyl-sn-glycerol 3-phosphate + CoA  (cytosol)
   Genes: CFSAN00328_RS24715 or (CFSAN00328_RS25190 and CFSAN00328_RS29500)

5. phosphoglucosamine mutase (PGAMT), EC 5.4.2.10
   D-Glucosamine 1-phosphate <=> D-Glucosamine 6-phosphate  (cytosol)
   Genes: 1182170.3.347_3.peg

6. Stearoyl-glycerol-3-phosphate O-acyltransferase (SGAT)
   Glycerol 3-phosphate + Stearoyl-CoA (n-C18:0CoA) => 1-octadecanoyl-sn-glycerol 3-phosphate + CoA  (cytosol)
   Genes: CFSAN00328_RS24715 or (CFSAN00328_RS29500 and CFSAN00328_RS25190)

7. Tetradecanoyl-CoA(myristoyl)-glycerol-3-phosphate O-acyltransferase (TDG3PACT)
   Glycerol 3-phosphate + Tetradecanoyl-CoA (n-C14:0CoA) <=> 1-tetradecanoyl-sn-glycerol 3-phosphate + CoA  (cytosol)
   Genes: CFSAN00328_RS24715 or (CFSAN00328_RS29500 and CFSAN00328_RS25190)

8. dTDP-4-amino-4,6-dideoxy-D-glucose transaminase (TDPAGTA), EC 2.6.1.59
   dTDP-4-dehydro-6-deoxy-alpha-D-glucose(2-) + L-glutamate => 2-Oxoglutarate + dTDP-4-amino-4,6-dideoxy-D-galactose  (cytosol)
   Genes: CFSAN00328_RS39415

9. dTDP-4-amino-4,6-dideoxy-D-glucose acetyltransferase (TDPADGAT), EC 2.3.1.210
   Acetyl-CoA + dTDP-4-amino-4,6-dideoxy-D-galactose => CoA + dTDP-4-acetamido-4,6-dideoxy-D-galactose + H+  (cytosol)
   Genes: CFSAN00328_RS39420

10. DTDP-4-Dehydrorhamnose 3, 5-Epimerase (TDPDRE), EC 5.1.3.13
   dTDP-4-dehydro-6-deoxy-alpha-D-glucose(2-) => dTDP-4-dehydro-6-deoxy-L-mannose(2-)  (cytosol)
   Genes: CFSAN00328_RS41080

11. myristoyl-lipoteichoic acid synthesis (n=24), linked, N-acetylglucosamine substituted (TECA5S140), EC 2.7.8.-
   Myristoyllipoteichoic acid (n=24), linked, unsubstituted + 24 UDP-N-acetyl-alpha-D-glucosamine(2-) <=> 24 H+ + Myristoyllipoteichoic acid (n=24), linked, N-acetyl-D-glucosamine + 24 UDP  (cytosol)
   Genes: CFSAN00328_RS39450

12. palmitoyl-lipoteichoic acid synthesis (n=24), linked, N-acetylglucosamine substituted (TECA5S160), EC 2.7.8.-
   Palmitoyllipoteichoic acid (n=24), linked, unsubstituted + 24 UDP-N-acetyl-alpha-D-glucosamine(2-) <=> 24 H+ + Palmitoyllipoteichoic acid (n=24), linked, N-acetyl-D-glucosamine + 24 UDP  (cytosol)
   Genes: CFSAN00328_RS39450

13. stearoyl-lipoteichoic acid synthesis (n=24), linked, N-acetylglucosamine substituted (TECA5S180), EC 2.7.8.-
   Stearoyllipoteichoic acid (n=24), linked, unsubstituted + 24 UDP-N-acetyl-alpha-D-glucosamine(2-) <=> 24 H+ + Stearoyllipoteichoic acid (n=24), linked, N-acetyl-D-glucosamine + 24 UDP  (cytosol)
   Genes: CFSAN00328_RS39450

14. anteisopentadecanoyl-lipoteichoic acid synthesis (n=24), linked, N-acetylglucosamine substituted (TECA5SAI15), EC 2.7.8.-
   Anteisopentadecanoyllipoteichoic acid (n=24), linked, unsubstituted + 24 UDP-N-acetyl-alpha-D-glucosamine(2-) <=> Anteisopentadecanoyllipoteichoic acid (n=24), linked, N-acetyl-D-glucosamine + 24 H+ + 24 UDP  (cytosol)
   Genes: CFSAN00328_RS39450

15. anteisoheptadecanoyl-lipoteichoic acid synthesis (n=24), linked, N-acetylglucosamine substituted (TECA5SAI17), EC 2.7.8.-
   Anteisoheptadecanoyllipoteichoic acid (n=24), linked, unsubstituted + 24 UDP-N-acetyl-alpha-D-glucosamine(2-) <=> Anteisoheptadecanoyllipoteichoic acid (n=24), linked, N-acetyl-D-glucosamine + 24 H+ + 24 UDP  (cytosol)
   Genes: CFSAN00328_RS39450

16. isotetradecanoyl-lipoteichoic acid synthesis (n=24), linked, N-acetylglucosamine substituted (TECA5SI14), EC 2.7.8.-
   Isotetradecanoyllipoteichoic acid (n=24), linked, unsubstituted + 24 UDP-N-acetyl-alpha-D-glucosamine(2-) <=> 24 H+ + Isotetradecanoyllipoteichoic acid (n=24), linked, N-acetyl-D-glucosamine + 24 UDP  (cytosol)
   Genes: CFSAN00328_RS39450

17. isopentadecanoyl-lipoteichoic acid synthesis (n=24), linked, N-acetylglucosamine substituted (TECA5SI15), EC 2.7.8.-
   Isopentadecanoyllipoteichoic acid (n=24), linked, unsubstituted + 24 UDP-N-acetyl-alpha-D-glucosamine(2-) <=> 24 H+ + Isopentadecanoyllipoteichoic acid (n=24), linked, N-acetyl-D-glucosamine + 24 UDP  (cytosol)
   Genes: CFSAN00328_RS39450

18. isohexadecanoyl-lipoteichoic acid synthesis (n=24), linked, N-acetylglucosamine substituted (TECA5SI16), EC 2.7.8.-
   Isohexadecanoyllipoteichoic acid (n=24), linked, unsubstituted + 24 UDP-N-acetyl-alpha-D-glucosamine(2-) <=> 24 H+ + Isohexadecanoyllipoteichoic acid (n=24), linked, N-acetyl-D-glucosamine + 24 UDP  (cytosol)
   Genes: CFSAN00328_RS39450

19. isoheptadecanoyl-lipoteichoic acid synthesis (n=24), linked, N-acetylglucosamine substituted (TECA5SI17), EC 2.7.8.-
   Isoheptadecanoyllipoteichoic acid (n=24), linked, unsubstituted + 24 UDP-N-acetyl-alpha-D-glucosamine(2-) <=> 24 H+ + Isoheptadecanoyllipoteichoic acid (n=24), linked, N-acetyl-D-glucosamine + 24 UDP  (cytosol)
   Genes: CFSAN00328_RS39450

20. UDP-N-acetylenolpyruvoylglucosamine reductase (UAPGR), EC 1.1.1.158
   H+ + NADPH + UDP-N-acetyl-3-O-(1-carboxyvinyl)-D-glucosamine => NADP+ + UDP-N-acetylmuramate  (cytosol)
   Genes: CFSAN00328_RS28120

21. UDP-N-acetylmuramoyl-L-alanine synthetase (UAMAS), EC 6.3.2.8
   L-alanine + ATP + UDP-N-acetylmuramate => ADP + H+ + phosphate + UDP-N-acetylmuramoyl-L-alanine  (cytosol)
   Genes: CFSAN00328_RS31065

22. UDP-N-acetylmuramoyl-L-alanyl-D-glutamate synthetase (UAMAGS), EC 6.3.2.9
   ATP + D-Glutamate + UDP-N-acetylmuramoyl-L-alanine => ADP + H+ + phosphate + UDP-N-acetylmuramoyl-L-alanyl-D-glutamate  (cytosol)
   Genes: CFSAN00328_RS31080

23. UDP-N-acetylmuramoyl-L-alanyl-D-glutamyl-meso-2,6-diaminopimelate synthetase (UAAGDS), EC 6.3.2.13
   meso-2,6-Diaminoheptanedioate + ATP + UDP-N-acetylmuramoyl-L-alanyl-D-glutamate => ADP + H+ + phosphate + UDP-N-acetylmuramoyl-L-alanyl-D-gamma-glutamyl-meso-2,6-diaminopimelate  (cytosol)
   Genes: CFSAN00328_RS31095

24. UDP-N-acetylmuramoyl-L-alanyl-D-glutamyl-meso-2,6-diaminopimeloyl-D-alanyl-D-alanine synthetase (UGMDDS), EC 6.3.2.15
   D-Alanyl-D-alanine + ATP + UDP-N-acetylmuramoyl-L-alanyl-D-gamma-glutamyl-meso-2,6-diaminopimelate => ADP + H+ + phosphate + UDP-N-acetylmuramoyl-L-alanyl-D-glutamyl-meso-2,6-diaminopimeloyl-D-alanyl-D-alanine  (cytosol)

25. phospho-N-acetylmuramoyl-pentapeptide-transferase (meso-2,6-diaminopimelate) (PAPPT3), EC 2.7.8.13
   Undecaprenyl phosphate + UDP-N-acetylmuramoyl-L-alanyl-D-glutamyl-meso-2,6-diaminopimeloyl-D-alanyl-D-alanine => Undecaprenyl-diphospho-N-acetylmuramoyl-L-alanyl-D-glutamyl-meso-2,6-diaminopimeloyl-D-alanyl-D-alanine + UMP  (cytosol)
   Genes: CFSAN00328_RS31085

26. UDP-N-acetylglucosamine-N-acetylmuramyl-(pentapeptide)pyrophosphoryl-undecaprenol N-acetylglucosamine transferase (UAGPT3), EC 2.4.1.227
   UDP-N-acetyl-alpha-D-glucosamine(2-) + Undecaprenyl-diphospho-N-acetylmuramoyl-L-alanyl-D-glutamyl-meso-2,6-diaminopimeloyl-D-alanyl-D-alanine => H+ + Undecaprenyl-diphospho-N-acetylmuramoyl-(N-acetylglucosamine)-L-ala-D-glu-meso-2,6-diaminopimeloyl-D-ala-D-ala + UDP  (cytosol)
   Genes: CFSAN00328_RS31070

27. glutamine synthetase (uaagmda) (GLNSP3), EC 6.3.1.2
   ATP + Ammonium + Undecaprenyl-diphospho-N-acetylmuramoyl-(N-acetylglucosamine)-L-ala-D-glu-meso-2,6-diaminopimeloyl-D-ala-D-ala => ADP + H+ + phosphate + Undecaprenyl-diphospho-N-acetylmuramoyl-(N-acetylglucosamine)-L-alanyl-D-glutaminyl-meso-2,6-diaminopimeloyl-D-alanyl-D-alanine  (cytosol)
   Genes: CFSAN00328_RS30170

28. Peptidoglycan subunit synthesis (PEPGLY)
   Peptidoglycan polymer (n-1 subunits) + H+ + Undecaprenyl-diphospho-N-acetylmuramoyl-(N-acetylglucosamine)-L-ala-D-glu-meso-2,6-diaminopimeloyl-D-ala-D-ala => Peptidoglycan polymer (n subunits) + CO2 + Undecaprenyl diphosphate  (cytosol)
   Genes: CFSAN00328_RS30690 or CFSAN00328_RS42690

29. undecaprenyl-diphosphatase (UDCPDP), EC 3.6.1.27
   H2O + Undecaprenyl diphosphate => H+ + phosphate + Undecaprenyl phosphate  (cytosol)
   Genes: CFSAN00328_RS29490

30. UDP-N-acetylglucosamine:undecaprenylphosphate N-acetylglucosamine -1-phosphate transferase (ACGAMT), EC 2.7.8.33
   UDP-N-acetyl-alpha-D-glucosamine(2-) + Undecaprenyl phosphate => UMP + Undecaprenyl diphospho N-acetyl-glucosamine  (cytosol)
   Genes: CFSAN00328_RS39450

31. phospho-N-acetylmuramoyl-pentapeptide-transferase (gamma-glutamate) (PAPPT2), EC 2.7.8.13
   UDP-N-acetylmuramoyl-L-alanyl-gamma-D-glutamyl-L-lysyl-D-alanyl-D-alanine + Undecaprenyl phosphate => Undecaprenyl-diphospho-N-acetylmuramoyl-L-alanyl-gamma-D-glutamyl-L-lysyl-D-alanyl-D-alanine + UMP  (cytosol)
   Genes: CFSAN00328_RS31085

32. UDP-N-acetylglucosamine-N-acetylmuramyl-(pentapeptide)pyrophosphoryl-undecaprenol N-acetylglucosamine transferase (UAGPT2), EC 2.4.1.227
   Undecaprenyl-diphospho-N-acetylmuramoyl-L-alanyl-gamma-D-glutamyl-L-lysyl-D-alanyl-D-alanine + UDP-N-acetyl-alpha-D-glucosamine(2-) => H+ + Undecaprenyl-diphospho-N-acetylmuramoyl-(N-acetylglucosamine)-L-alanyl-gamma-D-glutamyl-L-lysyl-D-alanyl-D-alanine + UDP  (cytosol)
   Genes: CFSAN00328_RS31070

33. glutamine synthetase (uaaGgla) (GLNSP2), EC 6.3.1.2
   ATP + Ammonium + Undecaprenyl-diphospho-N-acetylmuramoyl-(N-acetylglucosamine)-L-alanyl-gamma-D-glutamyl-L-lysyl-D-alanyl-D-alanine => ADP + H+ + phosphate + Undecaprenyl-diphospho-N-acetylmuramoyl-(N-acetylglucosamine)-L-alanyl-D-isoglutaminyl-L-lysyl-D-alanyl-D-alanine  (cytosol)
   Genes: CFSAN00328_RS30170

34. Undecaprenyl diphosphate synthase (UDCPDPS), EC 2.5.1.31
   Farnesyl diphosphate + 8 Isopentenyl diphosphate => 8 Diphosphate + Undecaprenyl diphosphate  (cytosol)
   Genes: CFSAN00328_RS30535

35. URFGTT, EC 2.1.1.-
   2-Octaprenyl-6-methoxy-1,4-benzoquinone + S-Adenosyl-L-methionine => 2-Octaprenyl-3-methyl-6-methoxy-1,4-benzoquinone + S-Adenosyl-L-homocysteine + H+  (cytosol)
   Genes: 1182170.3.3219_13.peg

Genes: CFSAN00328_RS39450, CFSAN00328_RS33495, CFSAN00328_RS33500, 1182170.3.41_5_4.peg, CFSAN00328_RS30170, CFSAN00328_RS24715, CFSAN00328_RS25190, CFSAN00328_RS29500, CFSAN00328_RS31085, CFSAN00328_RS30690, CFSAN00328_RS42690, 1182170.3.347_3.peg, CFSAN00328_RS39420, CFSAN00328_RS39415, CFSAN00328_RS41080, CFSAN00328_RS31095, CFSAN00328_RS31070, CFSAN00328_RS31080, CFSAN00328_RS31065, CFSAN00328_RS28120, CFSAN00328_RS29490, CFSAN00328_RS30535, 1182170.3.3219_13.peg